Achromobacter xylosoxidans GCF_002192695.1 (cristalzucsd/Achromobacter_xylosoxidans): Alternate Carbon Metabolism
Organism: Achromobacter xylosoxidans
145 reactions and 121 genes.
The model file names no subsystems; reactions are grouped by the subsystem or pathway that their identifiers have in BiGG, VMH, KEGG or MetaCyc, so a group may be only a fragment of its pathway.

- Alpha-D-Ribose 1-phosphate ⇌ Alpha-D-Ribose 5-phosphate in the cytoplasm. Phosphopentomutase (EC 5.4.2.7, 5.4.2.2), encoded by G_WP_088141740__46__1 [WP_088141740.1] or G_WP_088142600__46__1 [WP_088142600.1].
- Alpha-D-Ribose 5-phosphate + H2O → D-Ribose + Phosphate in the cytoplasm. Ribose 5-phosphate phosphatase, encoded by G_WP_088140926__46__1 [WP_088140926.1].
- D-Ribose + ATP → Alpha-D-Ribose 5-phosphate + H+ + ADP in the cytoplasm. Ribokinase (EC 2.7.1.15), encoded by G_WP_088138509__46__1 [WP_088138509.1].
- D-Ribulose 5-phosphate ⇌ D-Arabinose 5-phosphate in the cytoplasm. Arabinose-5-phosphate isomerase (EC 5.3.1.13), encoded by G_WP_088143235__46__1 [WP_088143235.1].
- NADP+ + H2O + Acetaldehyde → Acetate + 2 H+ + NADPH in the cytoplasm. Aldehyde dehydrogenase (acetaldehyde, NADP) (EC 1.2.1.4, 1.2.1.-, 1.2.1.5), encoded by G_WP_088142654__46__1 [WP_088142654.1] or G_WP_088143504__46__1 [WP_088143504.1].
- L-Rhamnose ⇌ L-Rhamnulose in the cytoplasm. L-rhamnose isomerase (EC 5.3.1.14), no gene assigned.
- ATP + L-Rhamnulose → H+ + ADP + L-Rhamnulose 1-phosphate in the cytoplasm. Rhamnulokinase (EC 2.7.1.5), no gene assigned.
- L-Rhamnulose 1-phosphate ⇌ Dihydroxyacetone phosphate + L-Lactaldehyde in the cytoplasm. Rhamnulose-1-phosphate aldolase (EC 4.1.2.19), encoded by G_WP_088141855__46__1 [WP_088141855.1].
- D-Tagatose 1,6-biphosphate ⇌ Dihydroxyacetone phosphate + Glyceraldehyde 3-phosphate in the cytoplasm. Tagatose-bisphosphate aldolase (EC 4.1.2.40), encoded by G_WP_088142262__46__1 [WP_088142262.1].
- Glycerol 3-phosphate + NADP+ ⇌ Dihydroxyacetone phosphate + H+ + NADPH in the cytoplasm. Glycerol-3-phosphate dehydrogenase (NADP) (EC 1.1.1.94), encoded by G_WP_088143286__46__1 [WP_088143286.1].
- Dihydroxyacetone phosphate + H2O → Phosphate + Dihydroxyacetone in the cytoplasm. Alkaline phosphatase (EC 3.1.3.2, 3.1.3.1), encoded by G_WP_088140037__46__1 [WP_088140037.1].
- Phosphoenolpyruvate + Dihydroxyacetone → Dihydroxyacetone phosphate + Pyruvate in the cytoplasm. Dihydroxyacetone phosphotransferase (EC 2.7.1.121), encoded by G_WP_088139741__46__1 [WP_088139741.1].
- L-Fuculose 1-phosphate ⇌ Dihydroxyacetone phosphate + L-Lactaldehyde in the cytoplasm. L-fuculose 1-phosphate aldolase (EC 4.1.2.17), encoded by G_WP_088143148__46__1 [WP_088143148.1].
- H+ + L-Lactaldehyde + NADH ⇌ NAD+ + (S)-Propane-1,2-diol in the cytoplasm. Lacaldehyde reductase (S-propane-1,2-diol forming) (EC 1.1.1.77), encoded by G_WP_088143504__46__1 [WP_088143504.1].
- NAD+ + L-Lactaldehyde + H2O → 2 H+ + L-Lactate + NADH in the cytoplasm. Lactaldehyde dehydrogenase (EC 1.2.1.22), encoded by G_WP_088141860__46__1 [WP_088141860.1] or G_WP_054455268__46__1 [WP_054455268.1] or G_WP_054455268__46__1 [WP_054455268.1] or G_WP_054455268__46__1 [WP_054455268.1] or G_WP_059379298__46__1 [WP_059379298.1] or G_WP_088140455__46__1 [WP_088140455.1] or G_WP_088143505__46__1 [WP_088143505.1].
- H+ + L-Lactaldehyde + NADPH → NADP+ + (S)-Propane-1,2-diol in the cytoplasm. Lacaldehyde reductase (S-propane-1,2-diol forming), encoded by G_WP_088142178__46__1 [WP_088142178.1] or G_WP_088140647__46__1 [WP_088140647.1].
- 2-dehydro-3-deoxy-L-rhamnonate ⇌ L-Lactaldehyde + Pyruvate in the cytoplasm. 2-keto-3-deoxy-L-rhamnonate aldolase, encoded by G_WP_088141394__46__1 [WP_088141394.1].
- Methylisocitrate ⇌ Succinate + Pyruvate in the cytoplasm. Methylisocitrate lyase (EC 4.1.3.30), encoded by G_WP_088139104__46__1 [WP_088139104.1] or G_WP_088139104__46__1 [WP_088139104.1].
- 2-dehydro-3-deoxy-D-arabinonate ⇌ Pyruvate + Glycolaldehyde in the cytoplasm. 2-dehydro-3-deoxy-D-arabinonate Aldolase, encoded by G_WP_088141982__46__1 [WP_088141982.1].
- 2-Dehydro-3-deoxy-D-galactonate 6-phosphate ⇌ Glyceraldehyde 3-phosphate + Pyruvate in the cytoplasm. 2-dehydro-3-deoxy-6-phosphogalactonate aldolase (EC 4.1.2.21, 4.1.2.55), encoded by G_WP_088143012__46__1 [WP_088143012.1].
- Glyceraldehyde 3-phosphate + H2O → D-Glyceraldehyde + Phosphate in the cytoplasm. Glyceraldehyde-3-phosphate phosphatase, encoded by G_WP_088140926__46__1 [WP_088140926.1].
- D-Glyceraldehyde + H+ + NADH ⇌ NAD+ + Glycerol in the cytoplasm. Alcohol dehydrogenase (glycerol) (EC 1.1.1.72, 1.1.1.21), encoded by G_WP_088142178__46__1 [WP_088142178.1].
- ATP + Glycerol → H+ + Glycerol 3-phosphate + ADP in the cytoplasm. Glycerol kinase (EC 2.7.1.30), encoded by G_WP_088138181__46__1 [WP_088138181.1].
- NAD+ + Glycerol → H+ + Dihydroxyacetone + NADH in the cytoplasm. Glycerol dehydrogenase (EC 1.1.1.6), encoded by G_WP_088142062__46__1 [WP_088142062.1].
- Propanoyl-CoA + Succinate → Propionate (n-C3:0) + Succinyl-CoA in the cytoplasm. Propanoyl-CoA: succinate CoA-transferase (EC 2.8.3.1), encoded by G_WP_088142045__46__1 [WP_088142045.1].
- ATP + Propionate (n-C3:0) + CoA → ADP + Phosphate + Propanoyl-CoA in the cytoplasm. Acetate-CoA ligase (ADP-forming) (EC 6.2.1.13), encoded by G_WP_088139068__46__1 [WP_088139068.1] or G_WP_088139065__46__1 [WP_088139065.1].
- Phosphate + Propanoyl-CoA → Propanoyl phosphate + CoA in the cytoplasm. Phosphate acetyltransferase (EC 2.3.1.8, 2.3.1.222), encoded by G_WP_088140236__46__1 [WP_088140236.1] or G_WP_013395721__46__1 [WP_013395721.1].
- Propanoyl phosphate + ADP ⇌ ATP + Propionate (n-C3:0) in the cytoplasm. Propionate kinase (EC 2.7.2.15), encoded by G_WP_088142223__46__1 [WP_088142223.1].
- Propanoyl-CoA + H2O + Oxaloacetate → H+ + 2-Methylcitrate + CoA in the cytoplasm. 2-methylcitrate synthase (EC 2.3.3.5), encoded by G_WP_088139103__46__1 [WP_088139103.1].
- 2-Methylcitrate → Cis-2-Methylaconitate + H2O in the cytoplasm. 2-methylcitrate dehydratase (EC 4.2.1.79), encoded by G_WP_088139102__46__1 [WP_088139102.1].
- Cis-2-Methylaconitate + H2O ⇌ Methylisocitrate in the cytoplasm. 2-methylisocitrate dehydratase (EC 4.2.1.99), encoded by G_WP_088139102__46__1 [WP_088139102.1] or G_WP_088142857__46__1 [WP_088142857.1] or G_WP_088142857__46__1 [WP_088142857.1].
- Propanoyl-CoA + NADP+ ⇌ H+ + NADPH + Propenoyl-CoA in the cytoplasm. Propanoyl-CoA:NADP+ 2-oxidoreductase (EC 1.3.1.-, 1.3.1.84), encoded by G_WP_088142178__46__1 [WP_088142178.1].
- 5-Dehydro-4-deoxy-D-glucarate → 2-Hydroxy-3-oxopropanoate + Pyruvate in the cytoplasm. 5-dehydro-4-deoxyglucarate aldolase (EC 4.1.2.20), encoded by G_WP_041655817__46__1 [WP_041655817.1].
- H+ + 2-Hydroxy-3-oxopropanoate + NADH ⇌ NAD+ + (R)-Glycerate in the cytoplasm. Tartronate semialdehyde reductase (EC 1.1.1.60), encoded by G_WP_088138360__46__1 [WP_088138360.1].
- Hydroxypyruvate ⇌ 2-Hydroxy-3-oxopropanoate in the cytoplasm. Hydroxypyruvate isomerase (EC 5.3.1.22), encoded by G_WP_088143170__46__1 [WP_088143170.1] or G_WP_088143170__46__1 [WP_088143170.1].
- D-Mannonate → 2-Dehydro-3-deoxy-D-gluconate + H2O in the cytoplasm. D-mannonate hydrolyase (EC 4.2.1.8), encoded by G_WP_088142648__46__1 [WP_088142648.1].
- 2-Dehydro-3-deoxy-D-gluconate + ATP → H+ + ADP + 2-Dehydro-3-deoxy-D-gluconate 6-phosphate in the cytoplasm. 2-dehydro-3-deoxygluconokinase (EC 2.7.1.45, 2.7.1.178), encoded by G_WP_088138476__46__1 [WP_088138476.1].
- D-Mannose 1-phosphate ⇌ D-Mannose 6-phosphate in the cytoplasm. Phosphomannomutase (EC 5.4.2.8), encoded by G_WP_088141740__46__1 [WP_088141740.1] or G_WP_088142600__46__1 [WP_088142600.1].
- D-Mannose 6-phosphate ⇌ D-Fructose 6-phosphate in the cytoplasm. Mannose-6-phosphate isomerase (EC 5.3.1.8), encoded by G_WP_088141736__46__1 [WP_088141736.1].
- Allulose 6-phosphate ⇌ D-Fructose 6-phosphate in the cytoplasm. Allulose 6-phosphate epimerase (EC 5.1.3.-), encoded by G_WP_088137978__46__1 [WP_088137978.1].
- H2O + D-Fructose 6-phosphate → D-Fructose + Phosphate in the cytoplasm. D-fructose 6-phosphate phosphatase, encoded by G_WP_088140926__46__1 [WP_088140926.1].
- D-Glucose ⇌ D-Fructose in the cytoplasm. Xylose isomerase (EC 5.3.1.5), no gene assigned.
- D-Fructose + ATP → H+ + ADP + D-Fructose 6-phosphate in the cytoplasm. Hexokinase (D-fructose:ATP) (EC 2.7.1.1, 2.7.1.4), no gene assigned.
- NAD+ + D-Sorbitol 6-phosphate ⇌ H+ + D-Fructose 6-phosphate + NADH in the cytoplasm. Sorbitol-6-phosphate dehydrogenase (EC 1.1.1.140), encoded by G_WP_088142064__46__1 [WP_088142064.1].
- H2O + D-Mannose 6-phosphate → Phosphate + D-Mannose in the cytoplasm. Mannose 6-phosphate phosphatase, encoded by G_WP_088140926__46__1 [WP_088140926.1].
- UDPglucose ⇌ UDPgalactose in the cytoplasm. UDPglucose 4-epimerase (EC 5.1.3.2), encoded by G_WP_088141742__46__1 [WP_088141742.1].
- NAD+ + Cis-3-(3-carboxyethyl)-3,5-cyclohexadiene-1,2-diol → H+ + 3-(2,3-Dihydroxyphenyl)propanoate + NADH in the cytoplasm. 2,3-dihydroxyphenylpropionate dehydrogenase (EC 1.3.1.87), encoded by G_WP_088143076__46__1 [WP_088143076.1].
- NAD+ + Cis-3-(3-carboxyethenyl)-3,5-cyclohexadiene-1,2-diol → H+ + 2,3-dihydroxicinnamic acid + NADH in the cytoplasm. 2,3-dihydroxycinnamate dehydrogenase (EC 1.3.1.87), encoded by G_WP_088143076__46__1 [WP_088143076.1].
- Adenosine + H2O → D-Ribose + Adenine in the cytoplasm. Adenosine hydrolase (EC 3.2.2.8, 3.2.2.7, 3.2.2.1), encoded by G_WP_088143075__46__1 [WP_088143075.1].
- D-Glucose 1-phosphate ⇌ D-Glucose 6-phosphate in the cytoplasm. Phosphoglucomutase (EC 5.4.2.2, 5.4.2.8, 5.4.2.5), encoded by G_WP_088141740__46__1 [WP_088141740.1] or G_WP_088142600__46__1 [WP_088142600.1].
- D-Fructose 1-phosphate + ATP → H+ + ADP + D-Fructose 1,6-bisphosphate in the cytoplasm. Fructose-1-phosphate kinase (EC 2.7.1.56), no gene assigned.
- H2O + Alpha,alpha'-Trehalose 6-phosphate → Phosphate + Trehalose in the cytoplasm. Trehalose-phosphatase (EC 3.1.3.12), encoded by G_WP_088142223__46__1 [WP_088142223.1].
- H+ + 2,5-diketo-D-gluconate + NADPH → 2-Dehydro-L-gulonate + NADP+ in the cytoplasm. 2,5-diketo-D-gluconate reductase, encoded by G_WP_088143767__46__1 [WP_088143767.1] or G_WP_088139777__46__1 [WP_088139777.1].
- L-Arabinose ⇌ L-Ribulose in the cytoplasm. L-arabinose isomerase (EC 5.3.1.4, 5.3.1.5), no gene assigned.
- ATP + L-Ribulose → H+ + ADP + L-Ribulose 5-phosphate in the cytoplasm. L-ribulokinase (L-ribulose) (EC 2.7.1.16), no gene assigned.
- L-Ribulose 5-phosphate ⇌ D-Xylulose 5-phosphate in the cytoplasm. L-ribulose-phosphate 4-epimerase (EC 5.1.3.4), encoded by G_WP_088139915__46__1 [WP_088139915.1].
- L-ascorbate-6-phosphate + H2O → 3-keto-L-gulonate-6-phosphate + H+ in the cytoplasm. L-ascorbate 6-phosphate lactonase (EC 3.1.1.-), no gene assigned.
- 3-keto-L-gulonate-6-phosphate + H+ → L-Xylulose 5-phosphate + CO2 in the cytoplasm. 3-keto-L-gulonate 6-phosphate decarboxylase (EC 4.1.1.85), no gene assigned.
- L-Xylulose 5-phosphate → L-Ribulose 5-phosphate in the cytoplasm. L-xylulose 5-phosphate 3-epimerase (EC 5.-.-.-, 5.1.3.22), no gene assigned.
- H2O + 2-Hydroxy-6-oxonona-2,4-diene-1,9-dioate → H+ + Succinate + 2-Oxopent-4-enoate in the cytoplasm. 2-hydroxy-6-ketonona-2,4-dienedioic acid hydrolase (EC 3.7.1.14), encoded by G_WP_088143189__46__1 [WP_088143189.1].
- H2O + 2-Oxopent-4-enoate → 4-Hydroxy-2-oxopentanoate in the cytoplasm. 2-oxopent-4-enoate hydratase (EC 4.2.1.80), encoded by G_WP_088141393__46__1 [WP_088141393.1].
- 2(alpha-D-Mannosyl-6-phosphate)-D-glycerate + H2O → (R)-Glycerate + D-Mannose 6-phosphate in the cytoplasm. 2-O-alpha-mannosyl-6-phosphate-D-glycerate hydrolase (EC 3.2.1.170), encoded by G_WP_088142631__46__1 [WP_088142631.1].
- N-Acetyl-D-mannosamine 6-phosphate ⇌ N-Acetyl-D-glucosamine 6-phosphate in the cytoplasm. N-acetylmannosamine 6-phosphate epimerase (EC 5.1.3.9), encoded by G_WP_088138043__46__1 [WP_088138043.1].
- N-Acetyl-D-glucosamine 6-phosphate + H2O → Acetate + D-Glucosamine 6-phosphate in the cytoplasm. N-acetylglucosamine-6-phosphate deacetylase (EC 3.5.1.25), no gene assigned.
- H2O + D-Glucosamine 6-phosphate → Ammonium + D-Fructose 6-phosphate in the cytoplasm. Glucosamine-6-phosphate deaminase (EC 3.5.99.6), no gene assigned.
- N-Acetylneuraminate → N-Acetyl-D-mannosamine + Pyruvate in the cytoplasm. N-Acetylneuraminate lyase (EC 4.1.3.3), encoded by G_WP_088141982__46__1 [WP_088141982.1].
- NAD+ + D-Malate → Pyruvate + NADH + CO2 in the cytoplasm. Malate decarboxylating oxidoreductase (decarboxylating) (EC 1.1.1.83), encoded by G_WP_088139488__46__1 [WP_088139488.1].
- Alpha-D-Ribose 1-phosphate + ATP → H+ + D-Ribose 1,5-bisphosphate + ADP in the cytoplasm. Ribose 1-phosphokinase, no gene assigned.
- ATP + 3-Dehydro-L-gulonate → 3-keto-L-gulonate-6-phosphate + H+ + ADP in the cytoplasm. 3-keto-L-gulonate kinase (EC 2.7.1.53), encoded by G_WP_088138181__46__1 [WP_088138181.1].
- D-Allose + ATP → H+ + ADP + D-Allose 6-phosphate in the cytoplasm. Allose kinase (EC 2.7.1.55), encoded by G_WP_088138557__46__1 [WP_088138557.1].
- D-Allose 6-phosphate ⇌ Allulose 6-phosphate in the cytoplasm. Allose 6-phosphate isomerase (EC 5.3.1.6), encoded by G_WP_088139463__46__1 [WP_088139463.1].
- H2O + Glycerol 2-phosphate → Glycerol + Phosphate in the periplasm. Glycerol 2-phosphate phosphatase (periplasmic) (EC 3.1.3.19), encoded by G_WP_373557769__46__1 [WP_373557769.1].
- NADP+ + H2O + Propanal → 2 H+ + Propionate (n-C3:0) + NADPH in the cytoplasm. Aldehyde dehydrogenase (propanal, NADP), encoded by G_WP_088142654__46__1 [WP_088142654.1] or G_WP_054455268__46__1 [WP_054455268.1] or G_WP_054455268__46__1 [WP_054455268.1] or G_WP_054455268__46__1 [WP_054455268.1] or G_WP_059379298__46__1 [WP_059379298.1] or G_WP_088140455__46__1 [WP_088140455.1] or G_WP_179215080__46__1 [WP_179215080.1] or G_WP_088143505__46__1 [WP_088143505.1].
- 2-Oxobutanoate + CoA → Propanoyl-CoA + Formate in the cytoplasm. 2-Oxobutanoate formate lyase (EC 2.3.1.54), no gene assigned.
- Oxalate + Formyl-CoA(4-) ⇌ Oxalyl-CoA + Formate in the cytoplasm. Formyl-CoA Transferase (EC 2.8.3.16), encoded by G_WP_088138014__46__1 [WP_088138014.1].
- H+ + Oxalyl-CoA → Formyl-CoA(4-) + CO2 in the cytoplasm. Oxalyl-CoA decarboxylase (EC 4.1.1.8), encoded by G_WP_088138593__46__1 [WP_088138593.1].
- 6-Phospho-beta-D-glucosyl-(1,4)-D-glucose + H2O → D-Glucose + D-Glucose 6-phosphate in the cytoplasm. 6-phospho-beta-glucosidase, no gene assigned.
- NAD+ + L-Galactonate → H+ + D-Tagaturonate + NADH in the cytoplasm. L-galactonate oxidoreductase (EC 1.1.1.), encoded by G_WP_088142178__46__1 [WP_088142178.1] or G_WP_088140647__46__1 [WP_088140647.1].
- ATP + L-Xylulose → H+ + L-Xylulose 5-phosphate + ADP in the cytoplasm. L-xylulokinase (EC 2.7.1.53), encoded by G_WP_088138181__46__1 [WP_088138181.1].
- Cyclic diguanosine monophosphate + H2O → H+ + 5-Phosphoguanylyl(3->5)guanosine in the cytoplasm. 3,5-cyclic-nucleotide phosphodiesterase, encoded by G_WP_088139905__46__1 [WP_088139905.1] or G_WP_256943428__46__1 [WP_256943428.1].
- 1-O-methyl-Beta-D-glucuronate + H2O → D-Glucuronate + Methanol in the cytoplasm. 1-O-Methyl-Beta-D-glucuronidase, no gene assigned.
- D-Glucuronate ⇌ D-Fructuronate in the cytoplasm. Glucuronate isomerase (D-glucuronate) (EC 5.3.1.12), no gene assigned.
- O2 + Myo-Inositol ⇌ H+ + D-Glucuronate + H2O in the cytoplasm. Myo-Inositol:oxygen oxidoreductase (EC 1.13.99.1), no gene assigned.
- NAD+ + Cholate c → H+ + 3?,12?-dihydroxy-7-oxo-5?-cholan-24-oate + NADH in the cytoplasm. 7-?-hydroxysteroid dehydrogenase, encoded by G_WP_088143076__46__1 [WP_088143076.1].
- Diacetylchitobiose-6-phosphate + H2O → Acetate + N-monoacetylchitobiose 6'-phosphate in the cytoplasm. Chito-oligosaccharide mono-deacetylase, encoded by G_WP_088139199__46__1 [WP_088139199.1].
- H+ + Curcumin + NADPH → NADP+ + Dihydrocurcumin in the cytoplasm. NADPH-dependent curcumin reductase, encoded by G_WP_088140844__46__1 [WP_088140844.1].
- H+ + NADPH + Dihydrocurcumin → NADP+ + Tetrahydrocurcumin in the cytoplasm. NADPH-dependent dihydrocurcumin reductase, encoded by G_WP_088140844__46__1 [WP_088140844.1].
- FAD + Isovaleryl-CoA → FADH2 + 3-Methylbut-2-enoyl-CoA in the cytoplasm. 3-Methylbutanoyl-CoA:(acceptor) 2,3-oxidoreductase (EC 1.3.8.4, 1.3.8.7, 1.3.99.10), encoded by G_WP_088143651__46__1 [WP_088143651.1].
- H2O + 2-hydroxy-6-ketononatrienedioate → H+ + Fumarate + 2-Oxopent-4-enoate in the cytoplasm. 2-hydroxy-6-ketononotrienedioate hydrolase (EC 3.7.1.14), no gene assigned.
- 2 Reduced glutathione + 2-hydroxyethyldisulfide → 2 Mercaptoethanol + Oxidized glutathione in the cytoplasm. 2-hydroxyethyldisulfide reductase, encoded by G_WP_088140220__46__1 [WP_088140220.1].
- 2-hydroxycyclohepta-1,4,6-triene-1-carboxyl-CoA + H2O → 2-hydroxycyclohepta-1,4,6-triene-1-carboxylate + CoA in the cytoplasm. 2-hydroxycyclohepta-1,4,6-triene-1-carboxyl-CoA thioesterase, encoded by G_WP_088139096__46__1 [WP_088139096.1].
- D-Galactonate → H2O + 2-Dehydro-3-deoxy-D-galactonate in the cytoplasm. Galactonate dehydratase (EC 4.2.1.140, 4.2.1.6), encoded by G_WP_088143011__46__1 [WP_088143011.1].
- ATP + 2-Dehydro-3-deoxy-D-galactonate → H+ + ADP + 2-Dehydro-3-deoxy-D-galactonate 6-phosphate in the cytoplasm. 2-dehydro-3-deoxygalactonokinase (EC 2.7.1.58, 2.7.1.178), encoded by G_WP_088143013__46__1 [WP_088143013.1].
- Sulpholactaldehyde + H+ + NADH → NAD+ + 2,3-Dihydroxypropane-1-sulfonate in the cytoplasm. 3-sulfolactaldehyde reductase, encoded by G_WP_088140191__46__1 [WP_088140191.1].
- 3,4-dihydroxyphenylacetyl-CoA + H2O → H+ + 3-4-Dihydroxyphenylacetate + CoA in the cytoplasm. Hydroxyphenylacetyl-CoA thioesterase, encoded by G_WP_088139239__46__1 [WP_088139239.1].
- D-tartrate → H2O + Oxaloacetate in the cytoplasm. D(-)-tartrate dehydratase (EC 4.2.1.81), encoded by G_WP_054457515__46__1 [WP_054457515.1].
- H+ + (S)-Methylmalonyl-CoA → Propanoyl-CoA + CO2 in the cytoplasm. Methylmalonyl-CoA decarboxylase (EC 4.1.1.9, 4.1.1.41), encoded by G_WP_179215166__46__1 [WP_179215166.1].
- H2O + UDPglucose → 2 H+ + D-Glucose 1-phosphate + UMP in the periplasm. UDPglucose pyrophosphohydrolase (EC 3.6.1.8, 3.6.1.45, 3.6.1.9), encoded by G_WP_088140243__46__1 [WP_088140243.1].
- D-Fructose 1-phosphate + H2O → D-Fructose + Phosphate in the cytoplasm. D-fructose 1-phosphate phosphatase, encoded by G_WP_088140926__46__1 [WP_088140926.1].
- D-Ribulose 5-phosphate + H2O → D-Ribulose + Phosphate in the cytoplasm. Ribulose-5-Phosphate Phosphatase, encoded by G_WP_088140926__46__1 [WP_088140926.1].
- D-Erythrose 4-phosphate + H2O → Phosphate + D-erythrose in the cytoplasm. Erythrose-4-phosphate phosphatase, encoded by G_WP_088140926__46__1 [WP_088140926.1].
- 2 Deoxy D glucose 6 phosphate + H2O → Phosphate + 2 Deoxy D glucose in the cytoplasm. 2 deoxyglucose 6 phosphatase (EC 3.1.3.68), encoded by G_WP_088140926__46__1 [WP_088140926.1].
- H2O + 3-Phosphohydroxypyruvate → Phosphate + Hydroxypyruvate in the cytoplasm. 3-phosphohydroxypyruvate phosphatase, encoded by G_WP_088139224__46__1 [WP_088139224.1].
- H+ + Hydroxypyruvate + NADPH → NADP+ + (R)-Glycerate in the cytoplasm. Hydroxypyruvate reductase (NADPH) (EC 1.1.1.79, 1.1.1.81), encoded by G_WP_088137982__46__1 [WP_088137982.1] or G_WP_088138106__46__1 [WP_088138106.1] or G_WP_088138089__46__1 [WP_088138089.1] or G_WP_059373023__46__1 [WP_059373023.1] or G_WP_088140605__46__1 [WP_088140605.1] or G_WP_088141383__46__1 [WP_088141383.1] or G_WP_179215110__46__1 [WP_179215110.1].
- H+ + Hydroxypyruvate + NADH → NAD+ + (R)-Glycerate in the cytoplasm. Hydroxypyruvate reductase (NADH) (EC 1.1.1.26, 1.1.1.29, 1.1.1.81), encoded by G_WP_088137982__46__1 [WP_088137982.1] or G_WP_088138106__46__1 [WP_088138106.1] or G_WP_088138089__46__1 [WP_088138089.1] or G_WP_059373023__46__1 [WP_059373023.1] or G_WP_088140605__46__1 [WP_088140605.1] or G_WP_088141383__46__1 [WP_088141383.1] or G_WP_179215110__46__1 [WP_179215110.1].
- D-Xylonate ⇌ H2O + 2-dehydro-3-deoxy-D-arabinonate in the cytoplasm. D-xylonate dehydratase, encoded by G_WP_088138366__46__1 [WP_088138366.1].
- H+ + 3-Hydroxypropanal + NADPH ⇌ 1,3-Propanediol + NADP+ in the cytoplasm. 1,3-propanediol dehydrogenase, encoded by G_WP_088141571__46__1 [WP_088141571.1] or G_WP_088141571__46__1 [WP_088141571.1].
- H2O + Maltotriose → Maltose + D-Glucose in the cytoplasm. Maltodextrin glucosidase (maltotriose) (EC 3.2.1.20), encoded by G_WP_088138581__46__1 [WP_088138581.1].
- H2O + Maltoheptaose → D-Glucose + Maltohexaose in the cytoplasm. Maltodextrin glucosidase (maltoheptaose) (EC 3.2.1.20), encoded by G_WP_088138581__46__1 [WP_088138581.1].
- Maltohexaose + H2O → D-Glucose + Maltopentaose in the cytoplasm. Maltodextrin glucosidase (maltohexaose) (EC 3.2.1.20), encoded by G_WP_088138581__46__1 [WP_088138581.1].
- Maltopentaose + H2O → D-Glucose + Maltotetraose in the cytoplasm. Maltodextrin glucosidase (maltopentaose) (EC 3.2.1.20, 3.2.1.74), encoded by G_WP_088138581__46__1 [WP_088138581.1].
- 2-Oxoglutarate + O2 + Taurine → H+ + Sulfite + Aminoacetaldehyde + Succinate + CO2 in the cytoplasm. Taurine dioxygenase (EC 1.14.11.17), encoded by G_WP_088143544__46__1 [WP_088143544.1].
- 2-Phosphoglycolate + H2O → Glycolate + Phosphate in the cytoplasm. Phosphoglycolate phosphatase (EC 3.1.3.18), encoded by G_WP_088137977__46__1 [WP_088137977.1].
- Glycolate + Ubiquinone-8 → Glyoxylate + Ubiquinol-8 in the cytoplasm. Glycolate oxidase, encoded by G_WP_088139360__46__1 [WP_088139360.1] and G_WP_088139358__46__1 [WP_088139358.1] and G_WP_088139359__46__1 [WP_088139359.1].
- Glycolate + 2-Demethylmenaquinone 8 → Glyoxylate + 2-Demethylmenaquinol 8 in the cytoplasm. Glycolate oxidase, encoded by G_WP_088139360__46__1 [WP_088139360.1] and G_WP_088139358__46__1 [WP_088139358.1] and G_WP_088139359__46__1 [WP_088139359.1].
- Glycerol 2-phosphate + H2O → Phosphate + Glycerol in the cytoplasm. Glycerol-2-phosphate phosphatase (EC 3.1.3.19), encoded by G_WP_054453195__46__1 [WP_054453195.1].
- L-rhamnonate ⇌ 2-dehydro-3-deoxy-L-rhamnonate + H2O in the cytoplasm. L-rhamnonate dehydratase, encoded by G_WP_088141566__46__1 [WP_088141566.1].
- Methylphosphonic acid + ATP → ?-D-ribose-1-methylphosphonate-5-triphosphate + Adenine in the cytoplasm. ?-D-ribose 1-methylphosphonate 5-triphosphate synthase, encoded by G_WP_088142253__46__1 [WP_088142253.1].
- ?-D-ribose-1-methylphosphonate-5-triphosphate + H2O → H+ + ?-D-ribose-1-methylphosphonate 5-phosphate + Diphosphate in the cytoplasm. RPnTP hydrolase, encoded by G_WP_088142257__46__1 [WP_088142257.1].
- ?-D-ribose-1-methylphosphonate 5-phosphate → 5-phospho-?-D-ribose 1,2-cyclic phosphate + Methane in the cytoplasm. Carbon-phosphorous lyase, encoded by G_WP_088142254__46__1 [WP_088142254.1].
- NAD+ + 3-Hydroxypropanal + H2O → 2 H+ + NADH + 3-Hydroxypropanoate in the cytoplasm. 3-Hydroxypropanal Dehydrogenase, encoded by G_WP_088140455__46__1 [WP_088140455.1].
- NAD+ + Phenylacetaldehyde + H2O ⇌ 2 H+ + Phenylacetic acid + NADH in the cytoplasm. Aldehyde dehydrogenase (phenylacetaldehyde, NAD) (EC 1.2.1.5, 1.2.1.39), encoded by G_WP_088139501__46__1 [WP_088139501.1].
- Phenylacetic acid + ATP + CoA → Phenylacetyl-CoA + Diphosphate + AMP in the cytoplasm. Phenylacetate-CoA ligase (EC 6.2.1.30), encoded by G_WP_088139240__46__1 [WP_088139240.1].
- H+ + Phenylacetyl-CoA + O2 + NADPH → NADP+ + H2O + Ring 1,2-epoxyphenylacetyl-CoA in the cytoplasm. Ring 1,2-phenylacetyl-CoA epoxidase (NADPH), encoded by G_WP_088139341__46__1 [WP_088139341.1].
- Ring 1,2-epoxyphenylacetyl-CoA ⇌ 2-oxepin-2(3H)-ylideneacetyl-CoA in the cytoplasm. Ring 1,2-epoxyphenylacetyl-CoA isomerase (oxepin-CoA forming), encoded by G_WP_088139238__46__1 [WP_088139238.1].
- NADP+ + 2 H2O + 2-oxepin-2(3H)-ylideneacetyl-CoA → 2 H+ + 3-oxo-5,6-dehydrosuberyl-CoA + NADPH in the cytoplasm. Oxepin-CoA hydrolase/ 3-oxo-5,6-dehydrosuberyl-CoA semialdehyde dehydrogenase (NADP+), encoded by G_WP_256943371__46__1 [WP_256943371.1].
- 3-oxo-5,6-dehydrosuberyl-CoA + CoA → Acetyl-CoA + 2,3-dehydroadipyl-CoA in the cytoplasm. 3-oxo-5,6-dehydrosuberyl-CoA thiolase (EC 2.3.1.223), encoded by G_WP_088139238__46__1 [WP_088139238.1] and G_WP_088141359__46__1 [WP_088141359.1].
- H2O + 2,3-dehydroadipyl-CoA ⇌ (3S)-3-Hydroxyadipyl-CoA in the cytoplasm. 2,3-dehydroadipyl-CoA hydratase (EC 4.2.1.17), encoded by G_WP_013391155__46__1 [WP_013391155.1] or G_WP_088138011__46__1 [WP_088138011.1] or G_WP_088138230__46__1 [WP_088138230.1] or G_WP_088138524__46__1 [WP_088138524.1] or G_WP_088138514__46__1 [WP_088138514.1] or G_WP_088140966__46__1 [WP_088140966.1] or G_WP_088141722__46__1 [WP_088141722.1].
- NAD+ + (3S)-3-Hydroxyadipyl-CoA ⇌ H+ + 3-Oxoadipyl-CoA + NADH in the cytoplasm. 3-hydroxyadipyl-CoA dehydrogenase (NAD+) (EC 1.1.1.35, 1.1.1.157), encoded by G_WP_088143193__46__1 [WP_088143193.1] or G_WP_088138015__46__1 [WP_088138015.1] or G_WP_088139879__46__1 [WP_088139879.1] or G_WP_088141720__46__1 [WP_088141720.1] or G_WP_088141765__46__1 [WP_088141765.1].
- Acetyl-CoA + Acetoacetate → Acetate + Acetoacetyl-CoA in the cytoplasm. Acetyl-CoA:acetoacetyl-CoA transferase (EC 2.8.3.9, 2.8.3.8), encoded by G_WP_088139081__46__1 [WP_088139081.1] and G_WP_054450695__46__1 [WP_054450695.1].
- Acetyl-CoA + Butyrate (n-C4:0) → Acetate + Butanoyl-CoA in the cytoplasm. Acetyl-CoA:butyrate-CoA transferase (EC 2.8.3.8), encoded by G_WP_088139081__46__1 [WP_088139081.1] and G_WP_054450695__46__1 [WP_054450695.1].
- Acetyl-CoA + Hexanoate (n-C6:0) → Acetate + Hexanoyl-CoA (n-C6:0CoA) in the cytoplasm. Acetyl-CoA:hexanoate-CoA transferase (EC 2.8.3.8), encoded by G_WP_088139081__46__1 [WP_088139081.1] and G_WP_054450695__46__1 [WP_054450695.1].
- Phenylacetyl-CoA + H2O → H+ + Phenylacetic acid + CoA in the cytoplasm. Phenylacetyl-CoA thioesterase, encoded by G_WP_088139239__46__1 [WP_088139239.1].
- H2O + UDPgalactose → Alpha-D-Galactose 1-phosphate + 2 H+ + UMP in the periplasm. UDPgalactose pyrophosphohydrolase (EC 3.6.1.45), encoded by G_WP_088143777__46__1 [WP_088143777.1].
- H2O + UDP-N-acetyl-D-glucosamine → 2 H+ + N-Acetyl-D-glucosamine 1-phosphate + UMP in the periplasm. UDP-N-acetyl-D-glucosamine pyrophosphohydrolase (periplasm) (EC 3.6.1.45), encoded by G_WP_088143777__46__1 [WP_088143777.1].
- H2O + UDP-N-acetyl-D-galactosamine → 2 H+ + N-Acetyl-D-galactosamine 1-phosphate + UMP in the periplasm. UDP-N-acetyl-D-galactosamine pyrophosphohydrolase (periplasm) (EC 3.6.1.45), encoded by G_WP_088143777__46__1 [WP_088143777.1].
- H2O + UDP-D-glucuronate → 2 H+ + D-Glucuronate 1-phosphate + UMP in the periplasm. UDP-D-glucuronate pyrophosphohydrolase (periplasm), encoded by G_WP_088143777__46__1 [WP_088143777.1].
- Gamma-glutamyl-gamma aminobutyric acid + H2O → L-Glutamate + 4-Aminobutanoate in the cytoplasm. Gamma-glutamyl-gamma-aminobutyric acid hydrolase (EC 3.5.1.94), no gene assigned.
- ATP + L-Glutamate + Putrescine → H+ + ADP + Phosphate + Gamma-glutamyl-putrescine in the cytoplasm. Gamma glutamyl putrescine synthase (EC 6.3.1.11), encoded by G_WP_088143506__46__1 [WP_088143506.1].
- O2 + Gamma-glutamyl-putrescine + H2O → Ammonium + Hydrogen peroxide + Gamma-glutamyl-gamma-butyraldehyde in the cytoplasm. Gamma glutamyl putrescine oxidase, encoded by G_WP_088141864__46__1 [WP_088141864.1].
- NADP+ + H2O + Gamma-glutamyl-gamma-butyraldehyde ⇌ Gamma-glutamyl-gamma aminobutyric acid + 2 H+ + NADPH in the cytoplasm. Gamma-glutamyl-gamma aminobutyric acid dehydrogenase (EC 1.2.1.-), encoded by G_WP_088141860__46__1 [WP_088141860.1] or G_WP_054455268__46__1 [WP_054455268.1] or G_WP_054455268__46__1 [WP_054455268.1] or G_WP_054455268__46__1 [WP_054455268.1] or G_WP_059379298__46__1 [WP_059379298.1] or G_WP_088140455__46__1 [WP_088140455.1] or G_WP_088143505__46__1 [WP_088143505.1].
- ATP + D-Gluconate → H+ + ADP + 6-Phospho-D-gluconate in the cytoplasm. Gluconokinase (EC 2.7.1.12), no gene assigned.
- 6-Phospho-D-gluconate + H2O → Phosphate + D-Gluconate in the cytoplasm. Phosphogluconate phosphatase, encoded by G_WP_179215212__46__1 [WP_179215212.1].
- NAD+ + D-Gluconate ⇌ H+ + 5-Dehydro-D-gluconate + NADH in the cytoplasm. 5-keto-D-gluconate 5-reductase, encoded by G_WP_088143604__46__1 [WP_088143604.1] or G_WP_088138756__46__1 [WP_088138756.1].
- H+ + 5-Dehydro-D-gluconate + NADPH → D-Gluconate + NADP+ in the cytoplasm. 5-dehydro-D-gluconate reductase (EC 1.1.1.69), encoded by G_WP_088143604__46__1 [WP_088143604.1].